Terpenoid backbone biosynthesis in an organism or community that the file does not name
Subsystem of Pseudomonas_A_stutzeri_MAG_01_testmultiplegenomes (TheMEMOLab/SalmonMicrobialGenomeAtlas_SMGA), a genome-scale metabolic model of an organism or community that the file does not name. It holds 11 reactions and 7 genes.
The model file names no subsystems; reactions are grouped by the subsystem or pathway that their identifiers have in BiGG, VMH, KEGG or MetaCyc, so a group may be only a fragment of its pathway.

- CTP + 2-C-methyl-D-erythritol 4-phosphate -> Diphosphate + 4-(cytidine 5'-diphospho)-2-C-methyl-D-erythritol in the cytosol. CTP 2 C Methyl D erythritol 4 phosphate cytidylyltransferase (EC 2.7.7.60), encoded by Pseudomonas_A_stutzeri_MAG_01__testmultiplegenomes.RAST.CDS.2661.
- ATP + 4-(cytidine 5'-diphospho)-2-C-methyl-D-erythritol -> H+ + ADP + 2-phospho-4-(cytidine 5'-diphospho)-2-C-methyl-D-erythritol in the cytosol. ATP 4 Cytidine 5 diphospho 2 C methyl D erythritol 2 phosphotransferase (EC 2.7.1.148), encoded by Pseudomonas_A_stutzeri_MAG_01__testmultiplegenomes.RAST.CDS.2274.
- 2-phospho-4-(cytidine 5'-diphospho)-2-C-methyl-D-erythritol <-> CMP + 2-C-methyl-D-erythritol 2,4-cyclodiphosphate in the cytosol. 2 Phospho 4 cytidine 5 diphospho 2 C methyl D erythritol CMP lyase cyclizing (EC 4.6.1.12), encoded by Pseudomonas_A_stutzeri_MAG_01__testmultiplegenomes.RAST.CDS.2652.
- Nicotinamide adenine dinucleotide phosphate + 2-C-methyl-D-erythritol 4-phosphate <-> H+ + Nicotinamide adenine dinucleotide phosphate - reduced + 1-deoxy-D-xylulose 5-phosphate in the cytosol. 1 Deoxy D xylulose 5 phosphate isomeroreductase (EC 1.1.1.267), encoded by Pseudomonas_A_stutzeri_MAG_01__testmultiplegenomes.RAST.CDS.2677.
- H+ + Nicotinamide adenine dinucleotide phosphate - reduced + 1-hydroxy-2-methyl-2-(E)-butenyl 4-diphosphate -> H2O + Nicotinamide adenine dinucleotide phosphate + Isopentenyl diphosphate in the cytosol. isopentenyl diphosphate NADP plus oxidoreductase (EC 1.17.1.2), encoded by Pseudomonas_A_stutzeri_MAG_01__testmultiplegenomes.RAST.CDS.1361.
- Isopentenyl diphosphate <-> Dimethylallyl diphosphate in the cytosol. Isopentenyl diphosphate delta3 delta2 isomerase (EC 5.3.3.2), encoded by Pseudomonas_A_stutzeri_MAG_01__testmultiplegenomes.RAST.CDS.2483.
- Isopentenyl diphosphate + Dimethylallyl diphosphate -> H+ + Diphosphate + Geranyl diphosphate in the cytosol. GPPSYN RXN (EC 2.5.1.1), encoded by unknown gene.
- Isopentenyl diphosphate + Geranyl diphosphate -> H+ + Diphosphate + Farnesyl diphosphate in the cytosol. Geranyl diphosphate isopentenyl diphosphate geranyltrans transferase (EC 2.5.1.10), encoded by Pseudomonas_A_stutzeri_MAG_01__testmultiplegenomes.RAST.CDS.1822.
- 4 Isopentenyl diphosphate + Farnesyl diphosphate -> 4 H+ + 4 Diphosphate + All-trans-Heptaprenyl diphosphate in the cytosol. 2E 6E farnesyl diphosphate isopentenyl diphosphate farnesyltranstransferase adding 4 isopentenyl units (EC 2.5.1.30), encoded by unknown gene.
- 7 Isopentenyl diphosphate + Trans,trans,cis-Geranylgeranyl diphosphate -> 7 H+ + 7 Diphosphate + Undecaprenyl diphosphate in the cytosol. 2E 6E farnesyl diphosphate isopentenyl diphosphate cistransferase adding 8 isopentenyl units (EC 2.5.1.31), encoded by unknown gene.
- H+ + Nicotinamide adenine dinucleotide - reduced + 1-hydroxy-2-methyl-2-(E)-butenyl 4-diphosphate -> H2O + Nicotinamide adenine dinucleotide + Dimethylallyl diphosphate in the cytosol. R08210 (EC 1.17.1.2), encoded by Pseudomonas_A_stutzeri_MAG_01__testmultiplegenomes.RAST.CDS.1361.

Genes: Pseudomonas_A_stutzeri_MAG_01__testmultiplegenomes.RAST.CDS.2483, Pseudomonas_A_stutzeri_MAG_01__testmultiplegenomes.RAST.CDS.1822, Pseudomonas_A_stutzeri_MAG_01__testmultiplegenomes.RAST.CDS.2661, Pseudomonas_A_stutzeri_MAG_01__testmultiplegenomes.RAST.CDS.2274, Pseudomonas_A_stutzeri_MAG_01__testmultiplegenomes.RAST.CDS.2652, Pseudomonas_A_stutzeri_MAG_01__testmultiplegenomes.RAST.CDS.2677, Pseudomonas_A_stutzeri_MAG_01__testmultiplegenomes.RAST.CDS.1361